Cardiolipin Biosynthesis CL(a-13:0/i-24:0/i-13:0/18:2(9Z,11Z))[rac] (SMP0536619)

Organism: Mus musculus
Category: Metabolite Pathway / Metabolic

Summary:
Cardiolipin (CL) is an important component of the inner mitochondrial membrane where it constitutes about 20% of the total lipid composition. It is essential for the optimal function of numerous enzymes that are involved in mitochondrial energy metabolism (Wikipedia). Cardiolipin biosynthesis occurs mainly in the mitochondria, but there also exists an alternative synthesis route for CDP-diacylglycerol that takes place in the endoplasmic reticulum. This second route may supplement this pathway. All membrane-localized enzymes are coloured dark green in the image. First, dihydroxyacetone phosphate (or glycerone phosphate) from glycolysis is used by the cytosolic enzyme glycerol-3-phosphate dehydrogenase [NAD(+)] to synthesize sn-glycerol 3-phosphate. Second, the mitochondrial outer membrane enzyme glycerol-3-phosphate acyltransferase esterifies an acyl-group to the sn-1 position of sn-glycerol 3-phosphate to form 1-acyl-sn-glycerol 3-phosphate (lysophosphatidic acid or LPA). Third, the enzyme 1-acyl-sn-glycerol-3-phosphate acyltransferase converts LPA into phosphatidic acid (PA or 1,2-diacyl-sn-glycerol 3-phosphate) by esterifying an acyl-group to the sn-2 position of the glycerol backbone. PA is then transferred to the inner mitochondrial membrane to continue cardiolipin synthesis. Fourth, magnesium-dependent phosphatidate cytidylyltransferase catalyzes the conversion of PA into CDP-diacylglycerol. Fifth, CDP-diacylglycerol--glycerol-3-phosphate 3-phosphatidyltransferase synthesizes phosphatidylglycerophosphate (PGP). Sixth, phosphatidylglycerophosphatase and protein-tyrosine phosphatase dephosphorylates PGP to form phosphatidylglycerol (PG). Last, cardiolipin synthase catalyzes the synthesis of cardiolipin by transferring a phosphatidyl group from a second CDP-diacylglycerol to PG. It requires a divalent metal cation cofactor.

Reactions among these elements:
1. Dihydroxyacetone phosphate + NADH => Glycerol 3-phosphate + NAD; catalysed by Glycerol-3-phosphate dehydrogenase [NAD(+)], cytoplasmic (Gpd1)
2. Anteisotridecanoyl-CoA + Glycerol 3-phosphate => Coenzyme A + LysoPA(a-13:0/0:0); catalysed by Glycerol-3-phosphate acyltransferase
3. LysoPA(a-13:0/0:0) + Isotetracosanoyl-CoA => PA(a-13:0/i-24:0) + Coenzyme A; catalysed by 1-Acyl-sn-glycerol-3-phosphate acyltransferase epsilon
4. Cytidine triphosphate + PA(a-13:0/i-24:0) => Pyrophosphate + CDP-DG(a-13:0/i-24:0); catalysed by Phosphatidate cytidylyltransferase 2
5. CDP-DG(a-13:0/i-24:0) + Glycerol 3-phosphate => PGP(a-13:0/i-24:0) + Cytidine monophosphate; catalysed by CDP-diacylglycerol--glycerol-3-phosphate 3-phosphatidyltransferase, mitochondrial

Proteins:
Glycerol-3-phosphate dehydrogenase [NAD(+)], cytoplasmic (Gpd1, P13707); Glycerol-3-phosphate dehydrogenase [NAD(+)], cytoplasmic (Gpd1, Q5DTS5); 1-Acyl-sn-glycerol-3-phosphate acyltransferase epsilon (Agpat5, Q9D1E8); 1-acyl-sn-glycerol-3-phosphate acyltransferase epsilon (Agpat5, Q8CGN6); Phosphatidate cytidylyltransferase 2 (Cds2, Q99L43); Phosphatidate cytidylyltransferase 2 (Cds2, Q6NSU1); CDP-diacylglycerol--glycerol-3-phosphate 3-phosphatidyltransferase, mitochondrial (Pgs1, Q8BHF7); CDP-diacylglycerol--glycerol-3-phosphate 3-phosphatidyltransferase, mitochondrial (Pgs1, Q8R4R7); Phosphatidylglycerophosphatase and protein-tyrosine phosphatase 1 (Ptpmt1, Q66GT5); Phosphatidylglycerophosphatase and protein-tyrosine phosphatase 1 (Ptpmt1, Q9D622); Glycerol-3-phosphate acyltransferase; Cardiolipin synthase

Genes in the diagram:
Gpam, Crls1

Metabolites:
Anteisotridecanoyl-CoA; CDP-DG(a-13:0/i-24:0); CDP-DG(i-13:0/18:2(9Z,11Z)); Coenzyme A; Cytidine monophosphate; Cytidine triphosphate; Dihydroxyacetone phosphate; Glycerol 3-phosphate; Hydrogen Ion; Isotetracosanoyl-CoA; LysoPA(a-13:0/0:0); NAD; NADH; PA(a-13:0/i-24:0); PG(16:0/16:0); PGP(a-13:0/i-24:0); Phosphate; Pyrophosphate; Water

References:
PMID 3027100, PMID 3755721, PMID 3015943, PMID 1721057, PMID 16682971, PMID 16141072